One subsystem of Path2Models BMID000000142595, a genome-scale metabolic model of Streptococcus dysgalactiae subsp. equisimilis (strain ATCC 12394 / D166B): 2 reactions and 1 gene.
The model assigns no subsystems; reactions are grouped by the KEGG pathway of their KEGG reaction, so a group may be only a fragment of its pathway. Arrows are two-way because the pipeline did not curate directions.

1. retinol:NAD+ oxidoreductase, EC 1.1.1.1, 1.1.1.105
   H(+) + NADH(2-) + retinal ⇌ all-trans-retinol + NAD(+)  (intracellular)
   Genes: SDE12394_00230

2. retinol: NADP+ oxidoreductase, EC 1.1.1.-, 1.1.1.105, 1.1.1.300
   H(+) + retinal + NADPH ⇌ all-trans-retinol + NADP(+)  (intracellular)
   Genes: SDE12394_00230

Subsystem: Retinol metabolism